SRR9222348.asm1 (Gibbons-Lab/2021_microbiome_course_data): Riboflavin metabolism
Organism: an organism or community that the file does not name
3 reactions and 4 genes.
The model file names no subsystems; reactions are grouped by the subsystem or pathway that their identifiers have in BiGG, VMH, KEGG or MetaCyc, so a group may be only a fragment of its pathway.

reaction | equation | compartment | EC | gene rule | PMID
ACP1_FMN: Acid phosphatase (FMN) | FMN C17H19N4O9P + H2O → Phosphate + Riboflavin C17H20N4O6 | cytosol | 3.1.3.102, 3.1.3.2 | k141_1108_26 or k141_1171_56 | -
GTPCII: GTP cyclohydrolase II | GTP + 3 H2O → 2 5 Diamino 6 hydroxy 4 5 phosphoribosylamino pyrimidine + Formate + 2 H+ + Diphosphate | cytosol | - | k141_187_40 | -
DHPPDA: Diaminohydroxyphosphoribosylaminopyrimidine deaminase | 2 5 Diamino 6 hydroxy 4 5 phosphoribosylamino pyrimidine + H2O + H+ → 5-Amino-6-(5'-phosphoribosylamino)uracil + Ammonium | cytosol | - | k141_479_6 | -

Genes: k141_1108_26, k141_1171_56, k141_479_6, k141_187_40